methylgallate degradation in an organism or community that the file does not name
Subsystem of MAG9 (Sahak212/metabolic_models), a genome-scale metabolic model of an organism or community that the file does not name. It holds 3 reactions and 2 genes.

1. oxaloacetate carboxy-lyase (pyruvate-forming), EC 4.1.1.112, 4.1.1.3, 7.2.4.2
   H+ + Oxaloacetate -> CO2 + Pyruvate  (cytosol)
   Genes: contig_147_pilon_pilon_64940_66154 and contig_201_pilon_pilon_965666_964353
   KEGG R00217; MetaNetX MNXR102097

2. D-4-Hydroxy-2-oxoglutarate glyoxylate-lyase, EC 4.1.1.112, 4.1.1.3, 7.2.4.2
   (2R)-2-hydroxy-4-oxopentanedioate <-> Pyruvate + Glyoxalate  (cytosol)
   Genes: contig_147_pilon_pilon_64940_66154 and contig_201_pilon_pilon_965666_964353

3. methyloxaloacetate carboxy-lyase (2-oxobutanoate-forming), EC 4.1.1.112, 4.1.1.3, 7.2.4.2
   H+ + Methyloxaloacetate -> CO2 + 2-Oxobutyrate  (cytosol)
   Genes: contig_147_pilon_pilon_64940_66154 and contig_201_pilon_pilon_965666_964353
   KEGG R00995; MetaNetX MNXR106780